Gut microbiome atlas model msp_0315: Alanine, aspartate and glutamate metabolism
Organism: Firmicutes bacterium CAG:145 (metagenomic species pangenome msp_0315)
15 reactions.
The model file names no subsystems; reactions are grouped by the subsystem or pathway that their identifiers have in BiGG, VMH, KEGG or MetaCyc, so a group may be only a fragment of its pathway.

1. L-Glutamate:NADP+ oxidoreductase (deaminating), EC 1.4.1.3, 1.4.1.4
   NADPH + NH3 + 2-Oxoglutarate + H+ => H2O + NADP + L-Glutamate  (cytosol)

2. L-Glutamate:ammonia ligase (ADP-forming), EC 6.3.1.2
   ATP + NH3 + L-Glutamate => ADP + Phosphate + L-Glutamine + H+  (cytosol)

3. L-Glutamate:NADP+ oxidoreductase (transaminating), EC 1.4.1.13
   NADPH + 2-Oxoglutarate + L-Glutamine + H+ => NADP + 2 L-Glutamate  (cytosol)

4. L-Aspartate:2-oxoglutarate aminotransferase, EC 2.6.1.1
   2-Oxoglutarate + L-Aspartate <=> L-Glutamate + Oxaloacetate  (cytosol)

5. 4-Aminobutanoate:2-oxoglutarate aminotransferase, EC 2.6.1.19
   2-Oxoglutarate + GABA <=> L-Glutamate + 4-Oxobutanoate  (cytosol)

6. Succinate-semialdehyde:NAD+ oxidoreductase, EC 1.2.1.16, 1.2.1.24
   H2O + NAD + 4-Oxobutanoate => NADH + Succinate + 2 H+  (cytosol)

7. Succinate-semialdehyde:NADP+ oxidoreductase, EC 1.2.1.16
   H2O + NADP + 4-Oxobutanoate => NADPH + Succinate + 2 H+  (cytosol)

8. L-Glutamine amidohydrolase, EC 3.5.1.2, 3.5.1.38, 6.3.5.5
   H2O + L-Glutamine => NH3 + L-Glutamate  (cytosol)

9. L-aspartate:L-glutamine amido-ligase (AMP-forming), EC 6.3.5.4
   H2O + ATP + L-Aspartate + L-Glutamine => PPi + AMP + L-Glutamate + L-Asparagine  (cytosol)

10. L-Asparagine amidohydrolase, EC 3.5.1.1, 3.5.1.38
   H2O + L-Asparagine => NH3 + L-Aspartate  (cytosol)

11. L-Aspartate:ammonia ligase (AMP-forming), EC 6.3.1.1
   ATP + NH3 + L-Aspartate => PPi + AMP + L-Asparagine  (cytosol)

12. Acetyl-CoA:L-aspartate N-acetyltransferase, EC 2.3.1.17
   Acetyl-CoA + L-Aspartate => CoA + H+ + N-Acetyl-L-aspartate  (cytosol)

13. L-Aspartate racemase, EC 5.1.1.13
   L-Aspartate <=> D-Aspartate  (cytosol)

14. L-Glutamine:D-fructose-6-phosphate aminotransferase (hexose, EC 2.6.1.16
   L-Glutamine + D-fructose-6-phosphate => L-Glutamate + D-Glucosamine phosphate  (cytosol)

15. L-Alanine:NAD+ oxidoreductase (deaminating), EC 1.4.1.1
   NADH + NH3 + Pyruvate + H+ => H2O + NAD + L-Alanine  (cytosol)